Organism: Bos taurus
Category: Metabolite Pathway / Metabolic
Propagated by homology from SMP0025719

Reactions among these elements
1. Dihydroxyacetone phosphate + NADH => Glycerol 3-phosphate + NAD; catalyst: Glycerol-3-phosphate dehydrogenase [NAD(+)], cytoplasmic (GPD1)
2. α-Linolenoyl-CoA + Glycerol 3-phosphate => Coenzyme A + LysoPA(18:3(9Z,12Z,15Z)/0:0); catalyst: Glycerol-3-phosphate acyltransferase (GNPAT)
3. LysoPA(18:3(9Z,12Z,15Z)/0:0) + Docosadienoyl-CoA => Coenzyme A + PA(18:3(9Z,12Z,15Z)/22:2(13Z,16Z)); catalyst: 1-Acyl-sn-glycerol-3-phosphate acyltransferase (AGPAT1)
4. PA(18:3(9Z,12Z,15Z)/22:2(13Z,16Z)) + Water => DG(18:3(9Z,12Z,15Z)/22:2(13Z,16Z)/0:0) + Phosphate; catalyst: Phosphatidate phosphatase
5. DG(18:3(9Z,12Z,15Z)/22:2(13Z,16Z)/0:0) + Eicosapentaenoyl-CoA => TG(18:3(9Z,12Z,15Z)/22:2(13Z,16Z)/20:5(5Z,8Z,11Z,14Z,17Z)) + Coenzyme A; catalyst: Diacylglycerol O-acyltransferase

Proteins
Glycerol-3-phosphate dehydrogenase [NAD(+)], cytoplasmic (GPD1, Q5EA88)

Metabolites
Coenzyme A; DG(18:3(9Z,12Z,15Z)/22:2(13Z,16Z)/0:0); Dihydroxyacetone phosphate; Docosadienoyl-CoA; Eicosapentaenoyl-CoA; Glycerol 3-phosphate; Hydrogen Ion; LysoPA(18:3(9Z,12Z,15Z)/0:0); NAD; NADH; PA(18:3(9Z,12Z,15Z)/22:2(13Z,16Z)); Phosphate; TG(18:3(9Z,12Z,15Z)/22:2(13Z,16Z)/20:5(5Z,8Z,11Z,14Z,17Z)); Water; α-Linolenoyl-CoA

Summary
A triglyceride (TG, triacylglycerol, TAG, or triacylglyceride) is an ester derived from glycerol and three fatty acids. Triglycerides are the main constituents of body fat in humans and other animals, as well as vegetable fat. They are also present in the blood to enable the bidirectional transference of adipose fat and blood glucose from the liver, and are a major component of human skin oils. (Wikipedia) De novo biosynthesis of triglycerides is also known as the phosphatidic acid pathway, and it is mainly associated with the liver and adipose tissue. All membrane-localized enzymes are coloured dark green in the image. First, dihydroxyacetone phosphate (or glycerone phosphate) from glycolysis is used by the cytosolic enzyme glycerol-3-phosphate dehydrogenase [NAD(+)] to synthesize sn-glycerol 3-phosphate. Second, the mitochondrial outer membrane enzyme glycerol-3-phosphate acyltransferase esterifies an acyl-group to the sn-1 position of sn-glycerol 3-phosphate to form 1-acyl-sn-glycerol 3-phosphate (lysophosphatidic acid or LPA). The next three steps are localized to the endoplasmic reticulum membrane. The enzyme 1-acyl-sn-glycerol-3-phosphate acyltransferase converts LPA into phosphatidic acid (1,2-diacyl-sn-glycerol 3-phosphate) by esterifying an acyl-group to the sn-2 position of the glycerol backbone. Next, magnesium-dependent phosphatidate phosphatase catalyzes the conversion of phosphatidic acid into diacylglycerol. Last, the enzyme diacylglycerol O-acyltransferase synthesizes triacylglycerol from diacylglycerol and a fatty acyl-CoA.

References
PMID 16305752, PMID 16276094, PMID 11860120, PMID 19393038, PMID 11827942, PMID 12077321

Pathway: De Novo Triacylglycerol Biosynthesis TG(18:3(9Z,12Z,15Z)/22:2(13Z,16Z)/20:5(5Z,8Z,11Z,14Z,17Z)) (SMP0157923, PW159592)